Lysine metabolism in Clostridium beijerinckii NCIMB 8052
Subsystem of Clostridium beijerinckii NCIMB 8052 (jmcamza/biotech-strains-gems), a genome-scale metabolic model of Clostridium beijerinckii NCIMB 8052. It holds 6 reactions and 5 genes.
The model file names no subsystems; reactions are grouped by the subsystem or pathway that their identifiers have in BiGG, VMH, KEGG or MetaCyc, so a group may be only a fragment of its pathway.

1. Lysine oxygenase, EC 1.13.12.2
   L-Lysine + O2 → CO2 + H+ + H2O + 5-Aminopentanamide  (cytosol)
   Genes: KDJ94_RS21540

2. APENTAMAH, EC 3.5.1.30
   H2O + 5-Aminopentanamide → 5-Aminopentanoate + Ammonia  (cytosol)
   Genes: KDJ94_RS22805

3. 5-aminopentanoate:2-oxoglutarate aminotransferase, EC 2.6.1.48
   2-Oxoglutarate + 5-Aminopentanoate ⇌ L-Glutamate + 5-Oxopentanoate  (cytosol)
   Genes: KDJ94_RS20420

4. Glutarate-semialdehyde:NAD+ oxidoreductase, EC 1.2.1.20
   H2O + NAD+ + 5-Oxopentanoate → 2 H+ + NADH + Glutarate  (cytosol)
   Genes: KDJ94_RS12075 or KDJ94_RS14725

5. Glutaryl-CoA synthetase, EC 6.2.1.6
   ATP + CoA + Glutarate → ADP + Phosphate + Glutaryl-CoA  (cytosol)

6. Glutaryl-CoA dehydrogenase (citosol), EC 1.3.99.7
   FAD + H+ + Glutaryl-CoA → Crotonoyl-CoA + CO2 + FADH2  (cytosol)

Genes: KDJ94_RS22805, KDJ94_RS20420, KDJ94_RS21540, KDJ94_RS12075, KDJ94_RS14725